Pathway: Microbial metabolism in diverse environments - Escherichia coli O157:H7 TW14359 (EHEC) (part 1 of 2)
KEGG pathway etw01120
Organism: Escherichia coli O157:H7 TW14359 (EHEC) (Prokaryotes > Bacteria > Enterobacteria > Escherichia)
Genes are placed on KEGG's reference pathway by orthology. The organism may not use every step.
Class: Pathway map

## Pentose phosphate pathway (Pentose phosphate cycle) (module M00004, complete in this genome)
Step 1: beta-D-Glucose 6-phosphate <=> D-Glucono-1,5-lactone 6-phosphate. beta-D-Glucose 6-phosphate + NADP+ <=> D-Glucono-1,5-lactone 6-phosphate + NADPH + H+ (R02736, EC 1.1.1.363, 1.1.1.49). Catalysed by glucose-6-phosphate 1-dehydrogenase: zwf (ECSP_2426). Alternatively: beta-D-Glucose 6-phosphate + NAD+ <=> D-Glucono-1,5-lactone 6-phosphate + NADH + H+ (R10907, EC 1.1.1.363). Catalysed by glucose-6-phosphate 1-dehydrogenase: zwf.
Step 2: D-Glucono-1,5-lactone 6-phosphate <=> 6-Phospho-D-gluconate. D-Glucono-1,5-lactone 6-phosphate + H2O <=> 6-Phospho-D-gluconate (R02035, EC 3.1.1.31). Catalysed by 6-phosphogluconolactonase: pgl (ECSP_0820).
Step 3: 6-Phospho-D-gluconate <=> D-Ribulose 5-phosphate. 6-Phospho-D-gluconate + NADP+ <=> D-Ribulose 5-phosphate + CO2 + NADPH + H+ (R01528, EC 1.1.1.44). Catalysed by 6-phosphogluconate dehydrogenase: gnd (ECSP_2780). Alternatively: 6-Phospho-D-gluconate + NAD+ <=> D-Ribulose 5-phosphate + CO2 + NADH + H+ (R10221, EC 1.1.1.343). Catalysed by 6-phosphogluconate dehydrogenase: gnd.
Step 4: D-Ribulose 5-phosphate <=> D-Xylulose 5-phosphate (R01529, EC 5.1.3.1). Catalysed by ribulose-phosphate 3-epimerase: rpe (ECSP_4335).
Step 5: From the product of step 3: D-Ribulose 5-phosphate <=> D-Ribose 5-phosphate. D-Ribose 5-phosphate <=> D-Ribulose 5-phosphate (R01056, EC 5.3.1.6). Catalysed by ribose 5-phosphate isomerase A: rpiA (ECSP_3881).
Step 6: D-Ribose 5-phosphate + D-Xylulose 5-phosphate <=> Sedoheptulose 7-phosphate + D-Glyceraldehyde 3-phosphate. Sedoheptulose 7-phosphate + D-Glyceraldehyde 3-phosphate <=> D-Ribose 5-phosphate + D-Xylulose 5-phosphate (R01641, EC 2.2.1.1). Catalysed by transketolase: tktB (ECSP_3403), tktA (ECSP_3905).
Step 7: Sedoheptulose 7-phosphate + D-Glyceraldehyde 3-phosphate <=> D-Erythrose 4-phosphate + D-Fructose 6-phosphate (R08575, EC 2.2.1.2). Catalysed by transaldolase: talB (ECSP_0008), talA (ECSP_3402).
Step 8: D-Erythrose 4-phosphate + D-Xylulose 5-phosphate <=> D-Fructose 6-phosphate + D-Glyceraldehyde 3-phosphate. D-Fructose 6-phosphate + D-Glyceraldehyde 3-phosphate <=> D-Erythrose 4-phosphate + D-Xylulose 5-phosphate (R01067, EC 2.2.1.1). Catalysed by transketolase: tktB, tktA.
Step 9: D-Fructose 6-phosphate <=> alpha-D-Glucose 6-phosphate. alpha-D-Glucose 6-phosphate <=> D-Fructose 6-phosphate (R13199, EC 5.3.1.9). Catalysed by glucose-6-phosphate isomerase: pgi (ECSP_5101).
Step 10: alpha-D-Glucose 6-phosphate <=> beta-D-Glucose 6-phosphate (R02739, EC 5.1.3.15, 5.3.1.9). Catalysed by glucose-6-phosphate 1-epimerase: yeaD (ECSP_2352); glucose-6-phosphate isomerase: pgi.

## Trans-cinnamate degradation, trans-cinnamate => acetyl-CoA (module M00545, complete in this genome)
Step 1: trans-Cinnamate <=> cis-3-(3-Carboxyethenyl)-3,5-cyclohexadiene-1,2-diol. trans-Cinnamate + Oxygen + NADH + H+ <=> cis-3-(3-Carboxyethenyl)-3,5-cyclohexadiene-1,2-diol + NAD+ (R06783, EC 1.14.12.19). Catalysed by 3-phenylpropionate/trans-cinnamate dioxygenase ferredoxin reductase component: hcaD (ECSP_3486); 3-phenylpropionate/trans-cinnamate dioxygenase subunit alpha: hcaE (ECSP_3482); 3-phenylpropionate/trans-cinnamate dioxygenase subunit beta: hcaF (ECSP_3483); 3-phenylpropionate/trans-cinnamate dioxygenase ferredoxin component: hcaC (ECSP_3484).
Step 2: cis-3-(3-Carboxyethenyl)-3,5-cyclohexadiene-1,2-diol <=> trans-2,3-Dihydroxycinnamate. cis-3-(3-Carboxyethenyl)-3,5-cyclohexadiene-1,2-diol + NAD+ <=> trans-2,3-Dihydroxycinnamate + NADH + H+ (R06785, EC 1.3.1.87). Catalysed by 2,3-dihydroxy-2,3-dihydrophenylpropionate dehydrogenase: hcaB (ECSP_3485).
Step 3: From the substrate of step 1: trans-Cinnamate => trans-3-Hydroxycinnamate. Reaction R06781. No gene is listed for this step.
Step 4: trans-3-Hydroxycinnamate <=> trans-2,3-Dihydroxycinnamate. trans-3-Hydroxycinnamate + Oxygen + NADH + H+ <=> trans-2,3-Dihydroxycinnamate + H2O + NAD+ (R06787, EC 1.14.13.127). Catalysed by 3-(3-hydroxy-phenyl)propionate hydroxylase: mhpA (ECSP_0411).
Step 5: trans-2,3-Dihydroxycinnamate <=> 2-Hydroxy-6-ketononatrienedioate. trans-2,3-Dihydroxycinnamate + Oxygen <=> 2-Hydroxy-6-ketononatrienedioate (R06788, EC 1.13.11.16). Catalysed by 2,3-dihydroxyphenylpropionate 1,2-dioxygenase: mhpB (ECSP_0412).
Step 6: 2-Hydroxy-6-ketononatrienedioate <=> 2-Hydroxy-2,4-pentadienoate. 2-Hydroxy-6-ketononatrienedioate + H2O <=> 2-Hydroxy-2,4-pentadienoate + Fumarate (R06789, EC 3.7.1.14). Catalysed by 2-hydroxy-6-oxonona-2,4-dienedioate hydrolase: mhpC (ECSP_0413).
Step 7: 2-Hydroxy-2,4-pentadienoate <=> 4-Hydroxy-2-oxopentanoate. 2-Hydroxy-2,4-pentadienoate + H2O <=> 4-Hydroxy-2-oxopentanoate (R02601, EC 4.2.1.80). Catalysed by 2-keto-4-pentenoate hydratase: mhpD (ECSP_0414).
Step 8: 4-Hydroxy-2-oxopentanoate <=> Acetaldehyde. Acetaldehyde + Pyruvate <=> 4-Hydroxy-2-oxopentanoate (R00750, EC 4.1.3.39). Catalysed by 4-hydroxy 2-oxovalerate aldolase: mhpE (ECSP_0416).
Step 9: Acetaldehyde <=> Acetyl-CoA. Acetaldehyde + CoA + NAD+ <=> Acetyl-CoA + NADH + H+ (R00228, EC 1.2.1.10). Catalysed by aldehyde dehydrogenase: eutE (ECSP_3393); acetaldehyde dehydrogenase / alcohol dehydrogenase: adhE (ECSP_1631); acetaldehyde dehydrogenase: mhpF (ECSP_0415).

## Lysine degradation, bacteria, L-lysine => succinate (module M00956, complete in this genome)
Step 1: L-Lysine <=> Cadaverine. L-Lysine <=> Cadaverine + CO2 (R00462, EC 4.1.1.18). Catalysed by lysine decarboxylase: ldcC (ECSP_0185), cadA (ECSP_5231).
Step 2: Cadaverine <=> 5-Aminopentanal. Cadaverine + 2-Oxoglutarate <=> 5-Aminopentanal + L-Glutamate (R12214, EC 2.6.1.82). Catalysed by putrescine aminotransferase: ygjG (ECSP_4047).
Step 3: 5-Aminopentanal <=> 5-Aminopentanoate. 5-Aminopentanal + NAD+ + H2O <=> 5-Aminopentanoate + NADH + H+ (R12215, EC 1.2.1.19). Catalysed by aminobutyraldehyde dehydrogenase: ydcW (ECSP_1924).
Step 4: 5-Aminopentanoate <=> 5-Oxopentanoate. 5-Aminopentanoate + 2-Oxoglutarate <=> 5-Oxopentanoate + L-Glutamate (R02274, EC 2.6.1.48). Catalysed by 4-aminobutyrate aminotransferase / (S)-3-amino-2-methylpropionate transaminase / 5-aminovalerate transaminase: gabT (ECSP_3607).
Step 5: 5-Oxopentanoate <=> Glutarate. 5-Oxopentanoate + NAD+ + H2O <=> Glutarate + NADH + H+ (R02401, EC 1.2.1.20). Catalysed by succinate-semialdehyde dehydrogenase / glutarate-semialdehyde dehydrogenase: gabD (ECSP_3606).
Step 6: Glutarate + 2-Oxoglutarate <=> (S)-2-Hydroxyglutarate + Succinate. Glutarate + 2-Oxoglutarate + Oxygen <=> (S)-2-Hydroxyglutarate + Succinate + CO2 (R12216, EC 1.14.11.64). Catalysed by glutarate dioxygenase: ygaT (ECSP_3604).
Step 7: (S)-2-Hydroxyglutarate <=> 2-Oxoglutarate. (S)-2-Hydroxyglutarate + Quinone <=> 2-Oxoglutarate + Hydroquinone (R12217, EC 1.1.5.13). Catalysed by (S)-2-hydroxyglutarate dehydrogenase: ygaF (ECSP_3605).

## Methylcitrate cycle (module M00982, complete in this genome)
Step 1: Oxaloacetate + Propanoyl-CoA <=> 2-Methylcitrate. 2-Methylcitrate + CoA <=> Propanoyl-CoA + Oxaloacetate + H2O (R00931, EC 2.3.3.5). Catalysed by 2-methylcitrate synthase: prpC (ECSP_0394).
Step 2: 2-Methylcitrate <=> 2-Methyl-trans-aconitate. Reaction R11263. No gene is listed for this step.
Step 3: 2-Methyl-trans-aconitate <=> (Z)-But-2-ene-1,2,3-tricarboxylate. Reaction R11264. No gene is listed for this step.
* Alternative to steps 2-3: 2-Methylcitrate <=> (Z)-But-2-ene-1,2,3-tricarboxylate. 2-Methylcitrate <=> (Z)-But-2-ene-1,2,3-tricarboxylate + H2O (R04424, EC 4.2.1.79). Catalysed by 2-methylcitrate dehydratase: prpD (ECSP_0395).
Step 4: (Z)-But-2-ene-1,2,3-tricarboxylate <=> (2S,3R)-3-Hydroxybutane-1,2,3-tricarboxylate. (2S,3R)-3-Hydroxybutane-1,2,3-tricarboxylate <=> (Z)-But-2-ene-1,2,3-tricarboxylate + H2O (R04425, EC 4.2.1.99). Catalysed by aconitate hydratase 2 / 2-methylisocitrate dehydratase: acnB (ECSP_0119); aconitate hydratase A / 2-methylisocitrate dehydratase: acnA (ECSP_1796).
Step 5: (2S,3R)-3-Hydroxybutane-1,2,3-tricarboxylate <=> Succinate. (2S,3R)-3-Hydroxybutane-1,2,3-tricarboxylate <=> Pyruvate + Succinate (R00409, EC 4.1.3.30). Catalysed by isocitrate/methylisocitrate lyase: aceA (ECSP_5084); methylisocitrate lyase: prpB (ECSP_0393).
Step 6: Succinate <=> Fumarate. Quinone + Succinate <=> Hydroquinone + Fumarate (R02164, EC 1.3.5.1). Catalysed by succinate dehydrogenase flavoprotein subunit: sdhA (ECSP_0765); succinate dehydrogenase iron-sulfur subunit: sdhB (ECSP_0766); succinate dehydrogenase cytochrome b subunit: sdhC (ECSP_0763); succinate dehydrogenase membrane anchor subunit: sdhD (ECSP_0764); succinate dehydrogenase flavoprotein subunit: frdA (ECSP_5256); succinate dehydrogenase iron-sulfur subunit: frdB (ECSP_5255); succinate dehydrogenase subunit C: frdC (ECSP_5254); succinate dehydrogenase subunit D: frdD (ECSP_5253).
Step 7: Fumarate <=> (S)-Malate. (S)-Malate <=> Fumarate + H2O (R01082, EC 4.2.1.2). Catalysed by fumarate hydratase D: ydhZ (ECSP_2242); fumarate hydratase, class I: ECSP_0775, fumA (ECSP_2176), fumB (ECSP_5221); fumarate hydratase, class II: fumC (ECSP_2175); fumarate hydratase E: yggD (ECSP_3900).
Step 8: (S)-Malate <=> Oxaloacetate. (S)-Malate + NAD+ <=> Oxaloacetate + NADH + H+ (R00342, EC 1.1.1.37). Catalysed by malate dehydrogenase: mdh (ECSP_4205). Alternatively: (S)-Malate + Quinone <=> Oxaloacetate + Hydroquinone (R00361, EC 1.1.5.4). Catalysed by malate dehydrogenase (quinone): mqo (ECSP_3089).

## Ascorbate degradation, ascorbate => D-xylulose-5P (module M00550, complete in this genome)
Step 1: Ascorbate <=> L-Ascorbate 6-phosphate. Protein N(pi)-phospho-L-histidine + Ascorbate <=> Protein histidine + L-Ascorbate 6-phosphate (R07671, EC 2.7.1.194). Catalysed by ascorbate PTS system EIIA or EIIAB component: ulaC (ECSP_5295); ascorbate PTS system EIIB component: ECSP_0961, ulaB (ECSP_5294); ascorbate PTS system EIIC component: ECSP_0960, ulaA (ECSP_5293).
Step 2: L-Ascorbate 6-phosphate <=> 3-Dehydro-L-gulonate 6-phosphate. L-Ascorbate 6-phosphate + H2O <=> 3-Dehydro-L-gulonate 6-phosphate (R07677, EC 3.1.1.-). Catalysed by L-ascorbate 6-phosphate lactonase: ulaG (ECSP_5292).
Step 3: 3-Dehydro-L-gulonate 6-phosphate <=> L-Xylulose 5-phosphate. 3-Dehydro-L-gulonate 6-phosphate + H+ <=> L-Xylulose 5-phosphate + CO2 (R07125, EC 4.1.1.85). Catalysed by 3-dehydro-L-gulonate-6-phosphate decarboxylase: ulaD (ECSP_5296).
Step 4: L-Xylulose 5-phosphate <=> L-Ribulose 5-phosphate. L-Ribulose 5-phosphate <=> L-Xylulose 5-phosphate (R03244, EC 5.1.3.22). Catalysed by L-ribulose-5-phosphate 3-epimerase: ulaE (ECSP_5297).
Step 5: L-Ribulose 5-phosphate <=> D-Xylulose 5-phosphate (R05850, EC 5.1.3.4). Catalysed by L-ribulose-5-phosphate 4-epimerase: araD (ECSP_0065), ulaF (ECSP_5298).

## Galacturonate degradation, bacteria, galacturonate => pyruvate + glyceraldehyde-3P (module M00631, complete in this genome)
Step 1: D-Galacturonate <=> D-Tagaturonate (R01983, EC 5.3.1.12). Catalysed by glucuronate isomerase: uxaC (ECSP_4066).
Step 2: D-Tagaturonate <=> D-Altronate. D-Altronate + NAD+ <=> D-Tagaturonate + NADH + H+ (R02555, EC 1.1.1.58). Catalysed by tagaturonate reductase: uxaB (ECSP_2006).
Step 3: D-Altronate <=> 2-Dehydro-3-deoxy-D-gluconate. D-Altronate <=> 2-Dehydro-3-deoxy-D-gluconate + H2O (R01540, EC 4.2.1.7). Catalysed by altronate hydrolase: uxaA (ECSP_4065).
Step 4: 2-Dehydro-3-deoxy-D-gluconate <=> 2-Dehydro-3-deoxy-6-phospho-D-gluconate. ATP + 2-Dehydro-3-deoxy-D-gluconate <=> ADP + 2-Dehydro-3-deoxy-6-phospho-D-gluconate (R01541, EC 2.7.1.45). Catalysed by 2-dehydro-3-deoxygluconokinase: kdgK (ECSP_4516).
Step 5: 2-Dehydro-3-deoxy-6-phospho-D-gluconate <=> Pyruvate + D-Glyceraldehyde 3-phosphate. 2-Dehydro-3-deoxy-6-phospho-D-gluconate <=> D-Glyceraldehyde 3-phosphate + Pyruvate (R05605, EC 4.1.2.14). Catalysed by 2-dehydro-3-deoxyphosphogluconate aldolase / (4S)-4-hydroxy-2-oxoglutarate aldolase: eda (ECSP_2424).

## Assimilatory sulfate reduction, sulfate => H2S (module M00176, complete in this genome)
Step 1: Sulfate <=> Adenylyl sulfate. ATP + Sulfate <=> Diphosphate + Adenylyl sulfate (R00529, EC 2.7.7.4). Catalysed by sulfate adenylyltransferase subunit 1: cysN (ECSP_3699); sulfate adenylyltransferase subunit 2: cysD (ECSP_3700).
Step 2: Adenylyl sulfate <=> 3'-Phosphoadenylyl sulfate. ATP + Adenylyl sulfate <=> ADP + 3'-Phosphoadenylyl sulfate (R00509, EC 2.7.1.25). Catalysed by adenylylsulfate kinase: cysC (ECSP_3698).
Step 3: 3'-Phosphoadenylyl sulfate <=> Sulfite. Thioredoxin + 3'-Phosphoadenylyl sulfate <=> Thioredoxin disulfide + Sulfite + Adenosine 3',5'-bisphosphate (R02021, EC 1.8.4.8). Catalysed by phosphoadenosine phosphosulfate reductase: cysH (ECSP_3711).
Step 4: Sulfite <=> Hydrogen sulfide. Hydrogen sulfide + 3 NADP+ + 3 H2O <=> Sulfite + 3 NADPH + 3 H+ (R00858, EC 1.8.1.2). Catalysed by sulfite reductase (NADPH) flavoprotein alpha-component: cysJ (ECSP_3713); sulfite reductase (NADPH) hemoprotein beta-component: cysI (ECSP_3712).

## Dissimilatory nitrate reduction, nitrate => ammonia (module M00530, complete in this genome)
Step 1: Nitrate => Nitrite. Nitrite + Acceptor + H2O <=> Nitrate + Reduced acceptor (R00798, EC 1.7.99.-). Catalysed by nitrate reductase / nitrite oxidoreductase, alpha subunit: narG (ECSP_1617), narZ (ECSP_1952); nitrate reductase / nitrite oxidoreductase, beta subunit: narH (ECSP_1618), narY (ECSP_1951); nitrate reductase gamma subunit: narI (ECSP_1620), narV (ECSP_1949); nitrate reductase (cytochrome): napA (ECSP_3085); nitrate reductase (cytochrome), electron transfer subunit: napB (ECSP_3082). Alternatively: Nitrate + Hydroquinone <=> Nitrite + Quinone + H2O (R09497, EC 1.7.5.1). Catalysed by nitrate reductase / nitrite oxidoreductase, alpha subunit: narG, narZ; nitrate reductase / nitrite oxidoreductase, beta subunit: narH, narY; nitrate reductase gamma subunit: narI, narV. Alternatively: 2 Ferrocytochrome + Nitrate <=> 2 Ferricytochrome + Nitrite + H2O (R03071, EC 1.9.6.1). Catalysed by nitrate reductase (cytochrome): napA.
Step 2: Nitrite <=> Ammonia. Ammonia + 3 NAD+ + 2 H2O <=> Nitrite + 3 NADH + 3 H+ (R00787, EC 1.7.1.15). Catalysed by nitrite reductase (NADH) large subunit: nirB (ECSP_4323); nitrite reductase (NADH) small subunit: nirD (ECSP_4324). Alternatively: Ammonia + 2 H2O + 6 Ferricytochrome c <=> Nitrite + 6 Ferrocytochrome c + 6 H+ (R05712, EC 1.7.2.2). Catalysed by nitrite reductase (cytochrome c-552): nrfA (ECSP_5167).

## Phosphate acetyltransferase-acetate kinase pathway, acetyl-CoA => acetate (module M00579, complete in this genome)
Step 1: Acetyl-CoA <=> Acetyl phosphate. Acetyl-CoA + Orthophosphate <=> CoA + Acetyl phosphate (R00230, EC 2.3.1.8). Catalysed by phosphate acetyltransferase: pta (ECSP_3172).
Step 2: Acetyl phosphate <=> Acetate. ATP + Acetate <=> ADP + Acetyl phosphate (R00315, EC 2.7.2.1). Catalysed by acetate kinase: ackA (ECSP_3171).

## Reductive pentose phosphate cycle (Calvin cycle) (module M00165, partly present)
Step 1: CO2 + D-Ribulose 1,5-bisphosphate <=> 3-Phospho-D-glycerate. Reaction R00024. No gene is listed for this step.
Step 2: 3-Phospho-D-glycerate <=> 3-Phospho-D-glyceroyl phosphate. ATP + 3-Phospho-D-glycerate <=> ADP + 3-Phospho-D-glyceroyl phosphate (R01512, EC 2.7.2.3). Catalysed by phosphoglycerate kinase: pgk (ECSP_3892).
Step 3: 3-Phospho-D-glyceroyl phosphate <=> D-Glyceraldehyde 3-phosphate. D-Glyceraldehyde 3-phosphate + Orthophosphate + NAD+ <=> 3-Phospho-D-glyceroyl phosphate + NADH + H+ (R01061, EC 1.2.1.12). Catalysed by glyceraldehyde 3-phosphate dehydrogenase (phosphorylating): gapC (ECSP_1898), gapA (ECSP_2351).
Step 4: D-Glyceraldehyde 3-phosphate <=> Glycerone phosphate (R01015, EC 5.3.1.1). Catalysed by triosephosphate isomerase (TIM): tpiA (ECSP_4982).
Step 5: D-Glyceraldehyde 3-phosphate + Glycerone phosphate <=> D-Fructose 1,6-bisphosphate. D-Fructose 1,6-bisphosphate <=> Glycerone phosphate + D-Glyceraldehyde 3-phosphate (R01068, EC 4.1.2.13). Catalysed by fructose-bisphosphate aldolase, class II: fbaA (ECSP_3891), ECSP_5185; fructose-bisphosphate aldolase, class I: fbaB (ECSP_2892).
Step 6: D-Fructose 1,6-bisphosphate <=> D-Fructose 6-phosphate. D-Fructose 1,6-bisphosphate + H2O <=> D-Fructose 6-phosphate + Orthophosphate (R00762, EC 3.1.3.11). Catalysed by fructose-1,6-bisphosphatase II: yggF (ECSP_3901), glpX (ECSP_4988); fructose-1,6-bisphosphatase I: fbp (ECSP_5332).
Step 7: D-Fructose 6-phosphate + D-Glyceraldehyde 3-phosphate <=> D-Erythrose 4-phosphate + D-Xylulose 5-phosphate. Reaction R01067 (tktB, tktA), as in step 8 of module M00004.
Step 8: D-Erythrose 4-phosphate + Glycerone phosphate <=> Sedoheptulose 1,7-bisphosphate. Sedoheptulose 1,7-bisphosphate <=> Glycerone phosphate + D-Erythrose 4-phosphate (R01829, EC 4.1.2.13). Catalysed by fructose-bisphosphate aldolase, class II: fbaA, ECSP_5185; fructose-bisphosphate aldolase, class I: fbaB.
Step 9: From the product of step 7: D-Erythrose 4-phosphate + D-Fructose 6-phosphate <=> Sedoheptulose 7-phosphate + D-Glyceraldehyde 3-phosphate. Reaction R08575 (talB, talA), as in step 7 of module M00004.
Step 10: From the product of step 8: Sedoheptulose 1,7-bisphosphate <=> Sedoheptulose 7-phosphate. Reaction R01845. No gene is listed for this step.
Step 11: Sedoheptulose 7-phosphate + D-Glyceraldehyde 3-phosphate <=> D-Ribose 5-phosphate + D-Xylulose 5-phosphate. Reaction R01641 (tktB, tktA), as in step 6 of module M00004.
Step 12: D-Ribose 5-phosphate <=> D-Ribulose 5-phosphate. Reaction R01056 (rpiA), as in step 5 of module M00004.
Step 13: From the product of step 11: D-Xylulose 5-phosphate <=> D-Ribulose 5-phosphate. Reaction R01529 (rpe), as in step 4 of module M00004.
Step 14: D-Ribulose 5-phosphate <=> D-Ribulose 1,5-bisphosphate. ATP + D-Ribulose 5-phosphate <=> ADP + D-Ribulose 1,5-bisphosphate (R01523, EC 2.7.1.19). Catalysed by phosphoribulokinase: prkB (ECSP_4313).

## Reductive citrate cycle (Arnon-Buchanan cycle) (module M00173, partly present)
Step 1: Acetyl-CoA <=> Pyruvate. 2 Reduced ferredoxin + Acetyl-CoA + CO2 + 2 H+ <=> 2 Oxidized ferredoxin + Pyruvate + CoA (R01196, EC 1.2.7.1). Catalysed by pyruvate-ferredoxin/flavodoxin oxidoreductase: ydbK (ECSP_1875). Alternatively: Pyruvate + CoA + Oxidized flavodoxin <=> Acetyl-CoA + CO2 + Reduced flavodoxin (R10866, EC 1.2.8.1). Catalysed by pyruvate-ferredoxin/flavodoxin oxidoreductase: ydbK.
Step 2: Pyruvate <=> Phosphoenolpyruvate. ATP + Pyruvate + H2O <=> AMP + Phosphoenolpyruvate + Orthophosphate (R00199, EC 2.7.9.2). Catalysed by pyruvate, water dikinase: pps (ECSP_2269).
Step 3: Phosphoenolpyruvate <=> Oxaloacetate. Orthophosphate + Oxaloacetate <=> H2O + Phosphoenolpyruvate + CO2 (R00345, EC 4.1.1.31). Catalysed by phosphoenolpyruvate carboxylase: ppc (ECSP_5025).
Step 4: Oxaloacetate <=> (S)-Malate. Reaction R00342 (mdh), as in step 8 of module M00982.
Step 5: (S)-Malate <=> Fumarate. Reaction R01082 (ydhZ, ECSP_0775, fumA, fumB, fumC, yggD), as in step 7 of module M00982.
Step 6: Fumarate <=> Succinate. Reaction R02164 (sdhA, sdhB, sdhC, sdhD, frdA, frdB, frdC, frdD), as in step 6 of module M00982.
Step 7: Succinate <=> Succinyl-CoA. ATP + Succinate + CoA <=> ADP + Orthophosphate + Succinyl-CoA (R00405, EC 6.2.1.5). Catalysed by succinyl-CoA synthetase alpha subunit: sucD (ECSP_0771); succinyl-CoA synthetase beta subunit: sucC (ECSP_0770).
Step 8: Succinyl-CoA <=> 2-Oxoglutarate. Reaction R01197. No gene is listed for this step.
Step 9: 2-Oxoglutarate <=> Isocitrate. Isocitrate + NADP+ <=> 2-Oxoglutarate + CO2 + NADPH + H+ (R00267, EC 1.1.1.42). Catalysed by isocitrate dehydrogenase: icd (ECSP_1516).
Step 10: Isocitrate <=> cis-Aconitate. Isocitrate <=> cis-Aconitate + H2O (R01900, EC 4.2.1.3). Catalysed by aconitate hydratase 2 / 2-methylisocitrate dehydratase: acnB; aconitate hydratase A / 2-methylisocitrate dehydratase: acnA.
Step 11: cis-Aconitate <=> Citrate. Citrate <=> cis-Aconitate + H2O (R01325, EC 4.2.1.3). Catalysed by aconitate hydratase 2 / 2-methylisocitrate dehydratase: acnB; aconitate hydratase A / 2-methylisocitrate dehydratase: acnA.
Step 12: Citrate <=> (3S)-Citryl-CoA. Reaction R01322. No gene is listed for this step.
Step 13: (3S)-Citryl-CoA <=> Oxaloacetate + Acetyl-CoA. Reaction R00354. No gene is listed for this step.

## Methylaspartate cycle (module M00740, partly present)
Step 1: Oxaloacetate + Acetyl-CoA <=> Citrate. Citrate + CoA <=> Acetyl-CoA + H2O + Oxaloacetate (R00351, EC 2.3.3.1, 2.3.3.5). Catalysed by citrate synthase: gltA (ECSP_0762); 2-methylcitrate synthase: prpC.
Step 2: Citrate <=> cis-Aconitate. Reaction R01325 (acnB, acnA), as in step 11 of module M00173.
Step 3: cis-Aconitate <=> Isocitrate. Reaction R01900 (acnB, acnA), as in step 10 of module M00173.
Step 4: Isocitrate <=> Oxalosuccinate. Isocitrate + NADP+ <=> Oxalosuccinate + NADPH + H+ (R01899, EC 1.1.1.42). Catalysed by isocitrate dehydrogenase: icd.
Step 5: Oxalosuccinate <=> 2-Oxoglutarate. Oxalosuccinate <=> 2-Oxoglutarate + CO2 (R00268, EC 1.1.1.42). Catalysed by isocitrate dehydrogenase: icd.
Step 6: 2-Oxoglutarate <=> L-Glutamate. L-Glutamate + NADP+ + H2O <=> 2-Oxoglutarate + Ammonia + NADPH + H+ (R00248, EC 1.4.1.13, 1.4.1.4). Catalysed by glutamate dehydrogenase (NADP+): gdhA (ECSP_2329); glutamate synthase (NADPH) large chain: gltB (ECSP_4187); glutamate synthase (NADPH) small chain: gltD (ECSP_4188).
Step 7: L-Glutamate <=> L-threo-3-Methylaspartate. L-threo-3-Methylaspartate <=> L-Glutamate (R00262, EC 5.4.99.1). Catalysed by methylaspartate mutase sigma subunit: ECSP_0782; methylaspartate mutase epsilon subunit: ECSP_0780.
Step 8: L-threo-3-Methylaspartate <=> Mesaconate. L-threo-3-Methylaspartate <=> Mesaconate + Ammonia (R03696, EC 4.3.1.2). Catalysed by methylaspartate ammonia-lyase: ECSP_0779.
Step 9: Mesaconate <=> 2-Methylfumaryl-CoA. Reaction R10904. No gene is listed for this step.
Step 10: 2-Methylfumaryl-CoA <=> L-erythro-3-Methylmalyl-CoA. Reaction R05076. No gene is listed for this step.
Step 11: L-erythro-3-Methylmalyl-CoA <=> Glyoxylate. Reaction R00934. No gene is listed for this step.
Step 12: Glyoxylate + Acetyl-CoA <=> L-Malyl-CoA. Reaction R00473. No gene is listed for this step.
Step 13: L-Malyl-CoA <=> (S)-Malate. Reaction R10612. No gene is listed for this step.
Step 14: (S)-Malate <=> Oxaloacetate. Reaction R00342 (mdh), as in step 8 of module M00982.

## Lysine degradation, bacteria, L-lysine => glutarate => succinate/acetyl-CoA (module M00957, partly present)
Step 1: L-Lysine <=> 5-Aminopentanamide. Reaction R00449. No gene is listed for this step.
Step 2: 5-Aminopentanamide <=> 5-Aminopentanoate. Reaction R02273. No gene is listed for this step.
Step 3: 5-Aminopentanoate <=> 5-Oxopentanoate. Reaction R02274 (gabT), as in step 4 of module M00956.
Step 4: 5-Oxopentanoate <=> Glutarate. Reaction R02401 (gabD), as in step 5 of module M00956.
Step 5: Glutarate + 2-Oxoglutarate <=> (S)-2-Hydroxyglutarate + Succinate. Reaction R12216 (ygaT), as in step 6 of module M00956.
Step 6: (S)-2-Hydroxyglutarate <=> 2-Oxoglutarate. Reaction R12217 (ygaF), as in step 7 of module M00956.
Step 7: From the product of step 4: Glutarate <=> Glutaryl-CoA. Reaction R13035. No gene is listed for this step.
Step 8: Glutaryl-CoA <=> Crotonoyl-CoA. Reaction R02488. No gene is listed for this step.
Step 9: Crotonoyl-CoA <=> (S)-3-Hydroxybutanoyl-CoA. (S)-3-Hydroxybutanoyl-CoA <=> Crotonoyl-CoA + H2O (R03026, EC 4.2.1.17). Catalysed by 3-hydroxyacyl-CoA dehydrogenase / enoyl-CoA hydratase / 3-hydroxybutyryl-CoA epimerase: ECSP_3215; 3-hydroxyacyl-CoA dehydrogenase / enoyl-CoA hydratase / 3-hydroxybutyryl-CoA epimerase / enoyl-CoA isomerase: fadB (ECSP_4899).
Step 10: (S)-3-Hydroxybutanoyl-CoA <=> Acetoacetyl-CoA. (S)-3-Hydroxybutanoyl-CoA + NAD+ <=> Acetoacetyl-CoA + NADH + H+ (R01975, EC 1.1.1.35). Catalysed by 3-hydroxyacyl-CoA dehydrogenase / enoyl-CoA hydratase / 3-hydroxybutyryl-CoA epimerase: ECSP_3215; 3-hydroxyacyl-CoA dehydrogenase / enoyl-CoA hydratase / 3-hydroxybutyryl-CoA epimerase / enoyl-CoA isomerase: fadB.
Step 11: Acetoacetyl-CoA <=> Acetyl-CoA. 2 Acetyl-CoA <=> CoA + Acetoacetyl-CoA (R00238, EC 2.3.1.16, 2.3.1.9). Catalysed by acetyl-CoA C-acetyltransferase: yqeF (ECSP_3797); acetyl-CoA acyltransferase: fadI (ECSP_3216), fadA (ECSP_4898).

## Further reactions
* Acetyl-CoA <=> Malonyl-CoA. ATP + Acetyl-CoA + HCO3- <=> ADP + Orthophosphate + Malonyl-CoA (R00742, EC 6.4.1.2). Catalysed by acetyl-CoA carboxylase, biotin carboxylase subunit: accC (ECSP_4225); acetyl-CoA carboxylase carboxyl transferase subunit alpha: accA (ECSP_0184); acetyl-CoA carboxylase carboxyl transferase subunit beta: accD (ECSP_3191); acetyl-CoA carboxylase biotin carboxyl carrier protein: accB (ECSP_4224).
* 3-Hydroxypropionyl-CoA <=> Propenoyl-CoA. 3-Hydroxypropionyl-CoA <=> Propenoyl-CoA + H2O (R03045, EC 4.2.1.17). Catalysed by 3-hydroxyacyl-CoA dehydrogenase / enoyl-CoA hydratase / 3-hydroxybutyryl-CoA epimerase: ECSP_3215; 3-hydroxyacyl-CoA dehydrogenase / enoyl-CoA hydratase / 3-hydroxybutyryl-CoA epimerase / enoyl-CoA isomerase: fadB.
* Propenoyl-CoA <=> Propanoyl-CoA. Propanoyl-CoA + NADP+ <=> Propenoyl-CoA + NADPH + H+ (R00919, EC 1.3.1.-). Catalysed by acrylyl-CoA reductase (NADPH): yhdH (ECSP_4221).
* (R)-Methylmalonyl-CoA <=> Succinyl-CoA (R00833, EC 5.4.99.2). Catalysed by methylmalonyl-CoA mutase: sbm (ECSP_3883).
* 2-Hydroxymuconate <=> gamma-Oxalocrotonate (R03966, EC 5.3.2.6). Catalysed by 4-oxalocrotonate tautomerase: ydcE (ECSP_1944).
* 2-Hydroxy-5-methyl-cis,cis-muconate <=> 2-Oxo-5-methyl-cis-muconate (R05389, EC 5.3.2.6). Catalysed by 4-oxalocrotonate tautomerase: ydcE.
* L-Lysine <=> D-Lysine (R00460, EC 5.1.1.10). Catalysed by amino-acid racemase: ygeA (ECSP_3793).
* (R)-2-Hydroxyglutarate <=> 2-Oxoglutarate (R13036, EC 1.1.-.-). Catalysed by (R)-2-hydroxyglutarate dehydrogenase: ydiJ (ECSP_2254).
* Glycine <=> L-Serine. 5,10-Methylenetetrahydrofolate + Glycine + H2O <=> Tetrahydrofolate + L-Serine (R00945, EC 2.1.2.1). Catalysed by glycine hydroxymethyltransferase: glyA (ECSP_3495).
* Hydroxypyruvate <=> D-Glycerate. D-Glycerate + NAD+ <=> Hydroxypyruvate + NADH + H+ (R01388, EC 1.1.1.81). Catalysed by glyoxylate/hydroxypyruvate/2-ketogluconate reductase: ghrB (ECSP_4549); glyoxylate/hydroxypyruvate reductase: ycdW (ECSP_1334).
* D-Glycerate <=> 2-Phospho-D-glycerate. D-Glycerate + ATP <=> 2-Phospho-D-glycerate + ADP (R08572, EC 2.7.1.165). Catalysed by glycerate 2-kinase: glxK (ECSP_0588), garK (ECSP_4095).
* 2-Phospho-D-glycerate <=> Phosphoenolpyruvate. 2-Phospho-D-glycerate <=> Phosphoenolpyruvate + H2O (R00658, EC 4.2.1.11). Catalysed by enolase 1/2/3: eno (ECSP_3731).
* 5-Carboxy-2-pentenoyl-CoA <=> (3S)-3-Hydroxyadipyl-CoA. 5-Carboxy-2-pentenoyl-CoA + H2O <=> (3S)-3-Hydroxyadipyl-CoA (R06942, EC 4.2.1.17). Catalysed by 3-hydroxyacyl-CoA dehydrogenase / enoyl-CoA hydratase / 3-hydroxybutyryl-CoA epimerase: ECSP_3215; 3-hydroxyacyl-CoA dehydrogenase / enoyl-CoA hydratase / 3-hydroxybutyryl-CoA epimerase / enoyl-CoA isomerase: fadB.
* (3S)-3-Hydroxyadipyl-CoA <=> 3-Oxoadipyl-CoA. (3S)-3-Hydroxyadipyl-CoA + NAD+ <=> 3-Oxoadipyl-CoA + NADH + H+ (R06941, EC 1.1.1.35). Catalysed by 3-hydroxyacyl-CoA dehydrogenase / enoyl-CoA hydratase / 3-hydroxybutyryl-CoA epimerase: ECSP_3215; 3-hydroxyacyl-CoA dehydrogenase / enoyl-CoA hydratase / 3-hydroxybutyryl-CoA epimerase / enoyl-CoA isomerase: fadB.
* 3-Oxoadipyl-CoA <=> Succinyl-CoA. Succinyl-CoA + Acetyl-CoA <=> CoA + 3-Oxoadipyl-CoA (R00829, EC 2.3.1.16). Catalysed by acetyl-CoA acyltransferase: fadI, fadA.
* Acetate <=> Acetyl-CoA. ATP + Acetate + CoA <=> AMP + Diphosphate + Acetyl-CoA (R00235, EC 6.2.1.1). Catalysed by acetyl-CoA synthetase: acs (ECSP_5166).
* CO2 <=> Formate. CO2 + Hydrogen <=> Formate (R12754, EC 1.17.98.5). Catalysed by formate dehydrogenase (hydrogenase) / hydrogen-dependent carbon dioxide reductase: fdhF (ECSP_5176).
* 10-Formyltetrahydrofolate <=> 5,10-Methenyltetrahydrofolate. 5,10-Methenyltetrahydrofolate + H2O <=> 10-Formyltetrahydrofolate + H+ (R01655, EC 3.5.4.9). Catalysed by methylenetetrahydrofolate dehydrogenase (NADP+) / methenyltetrahydrofolate cyclohydrolase: folD (ECSP_0603).
* 5,10-Methenyltetrahydrofolate <=> 5,10-Methylenetetrahydrofolate. 5,10-Methylenetetrahydrofolate + NADP+ <=> 5,10-Methenyltetrahydrofolate + NADPH (R01220, EC 1.5.1.5). Catalysed by methylenetetrahydrofolate dehydrogenase (NADP+) / methenyltetrahydrofolate cyclohydrolase: folD.
* 5,10-Methylenetetrahydrofolate <=> 5-Methyltetrahydrofolate. 5-Methyltetrahydrofolate + NAD+ <=> 5,10-Methylenetetrahydrofolate + NADH + H+ (R07168, EC 1.5.1.54). Catalysed by methylenetetrahydrofolate reductase (NADH): metF (ECSP_5011).
* (2R)-3-Sulfolactate <=> 3-Sulfopyruvate. (2R)-3-Sulfolactate + NAD+ <=> 3-Sulfopyruvate + NADH + H+ (R07136, EC 1.1.1.37). Catalysed by malate dehydrogenase: mdh.
* L-Aspartate <=> 4-Phospho-L-aspartate. ATP + L-Aspartate <=> ADP + 4-Phospho-L-aspartate (R00480, EC 2.7.2.4). Catalysed by aspartate kinase: lysC (ECSP_5100); bifunctional aspartokinase / homoserine dehydrogenase 1: ECSP_0002; bifunctional aspartokinase / homoserine dehydrogenase 2: metL (ECSP_5010).
* 4-Phospho-L-aspartate <=> L-Aspartate 4-semialdehyde. L-Aspartate 4-semialdehyde + Orthophosphate + NADP+ <=> 4-Phospho-L-aspartate + NADPH + H+ (R02291, EC 1.2.1.11). Catalysed by aspartate-semialdehyde dehydrogenase: asd (ECSP_4387).
* D-Fructose 6-phosphate <=> D-Fructose 1,6-bisphosphate. ATP + D-Fructose 6-phosphate <=> ADP + D-Fructose 1,6-bisphosphate (R00756, EC 2.7.1.11). Catalysed by 6-phosphofructokinase 1: pfkA (ECSP_4978); 6-phosphofructokinase 2: pfkB (ECSP_2291).
* 6-Phospho-D-gluconate <=> 2-Dehydro-3-deoxy-6-phospho-D-gluconate. 6-Phospho-D-gluconate <=> 2-Dehydro-3-deoxy-6-phospho-D-gluconate + H2O (R02036, EC 4.2.1.12). Catalysed by phosphogluconate dehydratase: edd (ECSP_2425).
* Oxaloacetate <=> Phosphoenolpyruvate. ATP + Oxaloacetate <=> ADP + Phosphoenolpyruvate + CO2 (R00341, EC 4.1.1.49). Catalysed by phosphoenolpyruvate carboxykinase (ATP): pck (ECSP_4353).
* (S)-Malate <=> Pyruvate + CO2. (S)-Malate + NADP+ <=> Pyruvate + CO2 + NADPH + H+ (R00216, EC 1.1.1.40). Catalysed by malate dehydrogenase (oxaloacetate-decarboxylating)(NADP+): maeB (ECSP_3401).
* Acetaldehyde <=> Acetate. Acetaldehyde + NADP+ + H2O <=> Acetate + NADPH + H+ (R00711, EC 1.2.1.-). Catalysed by aldehyde dehydrogenase: aldB (ECSP_4580).
* Ethylene glycol <=> Glycolaldehyde. Ethylene glycol + NAD+ <=> Glycolaldehyde + NADH + H+ (R01781, EC 1.1.1.77). Catalysed by lactaldehyde reductase: fucO (ECSP_3751).
* Glycolaldehyde <=> Glycolate. Glycolaldehyde + NAD+ + H2O <=> Glycolate + NADH + H+ (R01333, EC 1.2.1.21). Catalysed by lactaldehyde dehydrogenase / glycolaldehyde dehydrogenase: aldA (ECSP_1897).
* Glycolate <=> Glyoxylate. Glycolate + NADP+ <=> Glyoxylate + NADPH + H+ (R00465, EC 1.1.1.79). Catalysed by glyoxylate/hydroxypyruvate/2-ketogluconate reductase: ghrB; glyoxylate/hydroxypyruvate reductase: ycdW.
* Succinate + 2-Hydroxy-2,4-pentadienoate <=> 2-Hydroxy-6-oxonona-2,4-diene-1,9-dioate. 2-Hydroxy-2,4-pentadienoate + Succinate <=> 2-Hydroxy-6-oxonona-2,4-diene-1,9-dioate + H2O (R02603, EC 3.7.1.14). Catalysed by 2-hydroxy-6-oxonona-2,4-dienedioate hydrolase: mhpC.
* (S)-Malate <=> Glyoxylate. (S)-Malate + CoA <=> Acetyl-CoA + H2O + Glyoxylate (R00472, EC 2.3.3.9). Catalysed by malate synthase: aceB (ECSP_5083).
* Pyruvate <=> Phosphoenolpyruvate. ATP + Pyruvate <=> ADP + Phosphoenolpyruvate (R00200, EC 2.7.1.40). Catalysed by pyruvate kinase: pykF (ECSP_2243), pykA (ECSP_2428).
* Pyruvate <=> Acetyl-CoA. Pyruvate + CoA + NAD+ <=> Acetyl-CoA + CO2 + NADH + H+ (R00209, EC 1.2.1.104). Catalysed by pyruvate dehydrogenase E1 component: aceE (ECSP_0115); dihydrolipoyl dehydrogenase: lpd (ECSP_0117); pyruvate dehydrogenase E2 component (dihydrolipoyllysine-residue acetyltransferase): aceF (ECSP_0116).
* Pyruvate <=> Acetyl-CoA. Acetyl-CoA + Formate <=> CoA + Pyruvate (R00212, EC 2.3.1.54). Catalysed by formate C-acetyltransferase: pflB (ECSP_1007), tdcE (ECSP_4086).
* Succinate semialdehyde <=> Succinate. Succinate semialdehyde + NAD+ + H2O <=> Succinate + NADH + H+ (R00713, EC 1.2.1.16, 1.2.1.24). Catalysed by succinate-semialdehyde dehydrogenase / glutarate-semialdehyde dehydrogenase: gabD; succinate-semialdehyde dehydrogenase: yneI (ECSP_2010).
* Succinate semialdehyde <=> Succinate. Succinate semialdehyde + NADP+ + H2O <=> Succinate + NADPH + H+ (R00714, EC 1.2.1.16, 1.2.1.79). Catalysed by succinate-semialdehyde dehydrogenase / glutarate-semialdehyde dehydrogenase: gabD; succinate-semialdehyde dehydrogenase: yneI.
